One subsystem of output_orthofinder_from_UTI89 (PaulineGHG/aucomana), a genome-scale metabolic model of an organism or community that the file does not name: 8 reactions and 8 genes.

1. ATP phosphoribosyltransferase
   1-(5-phospho-β-D-ribosyl)-ATP + diphosphate <-> ATP + 5-phospho-α-D-ribose 1-diphosphate  (cytosol)
   Genes: LF82_1003

2. histidinol-phosphate aminotransferase
   L-histidinol phosphate + 2-oxoglutarate <-> 3-(imidazol-4-yl)-2-oxopropyl phosphate + L-glutamate  (cytosol)
   Genes: LF82_1000

3. histidine biosynthesis bifunctional protein hisIE
   1-(5-phospho-β-D-ribosyl)-AMP + H2O -> 1-(5-phospho-β-D-ribosyl)-5-[(5-phosphoribosylamino)methylideneamino]imidazole-4-carboxamide  (cytosol)
   Genes: LF82_1005

4. 1-(5-phosphoribosyl)-5-[(5- phosphoribosylamino)methylideneamino] imidazole-4-carboxamide isomerase
   1-(5-phospho-β-D-ribosyl)-5-[(5-phosphoribosylamino)methylideneamino]imidazole-4-carboxamide -> phosphoribulosylformimino-AICAR-phosphate  (cytosol)
   Genes: LF82_0998

5. imidazole glycerol phosphate synthase holoenzyme
   phosphoribulosylformimino-AICAR-phosphate + L-glutamine -> H+ + L-glutamate + D-erythro-1-(imidazol-4-yl)-glycerol 3-phosphate + 5-amino-1-(5-phospho-D-ribosyl)imidazole-4-carboxamide  (cytosol)
   Genes: (LF82_1002) or (LF82_1004)

6. histidine biosynthesis bifunctional protein hisB
   L-histidinol phosphate + H2O -> histidinol + phosphate  (cytosol)
   Genes: LF82_0999

7. histidinol dehydrogenase
   histidinol + NAD+ <-> H+ + histidinal + NADH  (cytosol)
   Genes: LF82_1001

8. histidinol dehydrogenase
   histidinal + H2O + NAD+ -> 2 H+ + L-histidine + NADH  (cytosol)
   Genes: LF82_1001

Genes: LF82_1003, LF82_1002, LF82_1004, LF82_1001, LF82_1000, LF82_1005, LF82_0999, LF82_0998

Subsystem: L-histidine biosynthesis